One subsystem of lane122s000606_bin.3.o (franciscozorrilla/soil_auxo), a genome-scale metabolic model of an organism or community that the file does not name: 13 reactions and 7 genes.
The model file names no subsystems; reactions are grouped by the subsystem or pathway that their identifiers have in BiGG, VMH, KEGG or MetaCyc, so a group may be only a fragment of its pathway.

- H2O + Two disacharide linked murein units, pentapeptide crosslinked tetrapeptide (A2pm->D-ala) (middle of chain) => Two linked disacharide pentapeptide and tetrapeptide murein units (uncrosslinked, middle of chain) in the periplasm. Murein D,D-endopeptidase (murein5px4p) (periplasm), encoded by k141_508059_flag_1_multi_2_0000_len_2239_3 or k141_519632_flag_1_multi_4_0000_len_13728_9. MetaNetX MNXR101436.
- H2O + Three disacharide linked murein units (tetrapeptide crosslinked tetrapeptide (A2pm->D-ala) & tetrapeptide corsslinked tetrapeptide (A2pm->D-ala)) (middle of chain) => Three disacharide linked murein units (tetrapeptide crosslinked tetrapeptide (A2pm->D-ala), one uncrosslinked tetrapaptide) (middle of chain) in the periplasm. Murein D,D-endopeptidase (murein4px4px4p) (periplasm), encoded by k141_508059_flag_1_multi_2_0000_len_2239_3 or k141_519632_flag_1_multi_4_0000_len_13728_9. MetaNetX MNXR143211.
- Three disacharide linked murein units (tetrapeptide crosslinked tetrapeptide (A2pm->D-ala), one uncrosslinked tetrapaptide) (middle of chain) => N-Acetyl-D-glucosamine(anhydrous)N-Acetylmuramyl-tetrapeptide + Two disacharide linked murein units, tetrapeptide corsslinked tetrapeptide (A2pm->D-ala) (middle of chain) in the periplasm. Murein lytic transglycosylase (murein4px4p4p) (periplasm), encoded by k141_128490_flag_1_multi_3_0000_len_3046_2 or k141_565624_flag_1_multi_3_0000_len_2082_3. MetaNetX MNXR143248.
- N-Acetyl-D-glucosamine(anhydrous)N-Acetylmuramyl-tetrapeptide + H2O => D-Alanine + N-Acetyl-D-glucosamine(anhydrous)N-Acetylmuramyl-tripeptide in the periplasm. N-Acetyl-D-glucosamine(anhydrous)N-Acetylmuramyl-tetrapeptide L,D-carboxypeptidase (periplasmic), no gene assigned. MetaNetX MNXR95547.
- N-Acetyl-D-glucosamine(anhydrous)N-Acetylmuramyl-tripeptide + H2O => L-alanine-D-glutamate-meso-2,6-diaminoheptanedioate + N-Acetyl-D-glucosamine(anhydrous)N-Acetylmuramic acid in the periplasm. N-Acetyl-D-glucosamine(anhydrous)N-Acetylmuramyl-tripeptide amidase (periplasm), no gene assigned. MetaNetX MNXR95543.
- L-alanine-D-glutamate-meso-2,6-diaminoheptanedioate [periplasm] + ATP [cytosol] + H2O [cytosol] => L-alanine-D-glutamate-meso-2,6-diaminoheptanedioate [cytosol] + ADP [cytosol] + H+ [cytosol] + Phosphate [cytosol]. Tripeptide (LalaDgluMdap) transport via ABC system (periplasm), encoded by k141_248025_flag_0_multi_2_0000_len_2873_2. MetaNetX MNXR94970.
- L-alanine-D-glutamate-meso-2,6-diaminoheptanedioate + ATP + UDP-N-acetylmuramate => ADP + H+ + Phosphate + UDP-N-acetylmuramoyl-L-alanyl-D-gamma-glutamyl-meso-2,6-diaminopimelate in the cytosol. UDP-N-acetylmuramate:L-alanyl-gamma-D-glutamyl-meso-diaminopimelate ligase, no gene assigned. MetaNetX MNXR143440.
- H2O + Two disacharide linked murein units, tetrapeptide corsslinked tetrapeptide (A2pm->D-ala) (middle of chain) => Two linked disacharide tetrapeptide murein units (uncrosslinked, middle of chain) in the periplasm. Murein D,D-endopeptidase (murein4px4p) (periplasm), encoded by k141_508059_flag_1_multi_2_0000_len_2239_3 or k141_519632_flag_1_multi_4_0000_len_13728_9. MetaNetX MNXR143210.
- Two linked disacharide tetrapeptide murein units (uncrosslinked, middle of chain) => 2 N-Acetyl-D-glucosamine(anhydrous)N-Acetylmuramyl-tetrapeptide in the periplasm. Murein lytic transglycosylase (murein4p4p) (periplasm), encoded by k141_128490_flag_1_multi_3_0000_len_3046_2 or k141_565624_flag_1_multi_3_0000_len_2082_3. MetaNetX MNXR143245.
- H2O + Two disacharide linked murein units, tripeptide crosslinked tripeptide (A2pm->A2pm) (middle of chain) => Two linked disacharide tripeptide murein units (uncrosslinked, middle of chain) in the periplasm. Murein L,D-endopeptidase (murein3px3p) (periplasm), encoded by k141_272255_flag_1_multi_3_0000_len_1753_2 or k141_294969_flag_1_multi_3_0693_len_12581_3. MetaNetX MNXR143242.
- Two linked disacharide tripeptide murein units (uncrosslinked, middle of chain) => 2 N-Acetyl-D-glucosamine(anhydrous)N-Acetylmuramyl-tripeptide in the periplasm. Murein lytic transglycosylase (murein3p3p) (periplasm), encoded by k141_128490_flag_1_multi_3_0000_len_3046_2 or k141_565624_flag_1_multi_3_0000_len_2082_3. MetaNetX MNXR143247.
- H2O + Two disacharide linked murein units, pentapeptide corsslinked tripeptide (A2pm->A2pm) (middle of chain) => Two linked disacharide pentapeptide and tripeptide murein units (uncrosslinked, middle of chain) in the periplasm. Murein L,D-endopeptidase (murein5px3p) (periplasm), encoded by k141_272255_flag_1_multi_3_0000_len_1753_2 or k141_294969_flag_1_multi_3_0693_len_12581_3. MetaNetX MNXR143243.
- Two linked disacharide tetrapeptide and tripeptide murein units (uncrosslinked, middle of chain) => N-Acetyl-D-glucosamine(anhydrous)N-Acetylmuramyl-tripeptide + N-Acetyl-D-glucosamine(anhydrous)N-Acetylmuramyl-tetrapeptide in the periplasm. Murein lytic transglycosylase (murein4p3p) (periplasm), encoded by k141_128490_flag_1_multi_3_0000_len_3046_2 or k141_565624_flag_1_multi_3_0000_len_2082_3. MetaNetX MNXR143246.

Genes: k141_248025_flag_0_multi_2_0000_len_2873_2, k141_508059_flag_1_multi_2_0000_len_2239_3, k141_519632_flag_1_multi_4_0000_len_13728_9, k141_272255_flag_1_multi_3_0000_len_1753_2, k141_294969_flag_1_multi_3_0693_len_12581_3, k141_128490_flag_1_multi_3_0000_len_3046_2, k141_565624_flag_1_multi_3_0000_len_2082_3

Subsystem: Murein Recycling